KBase model GCF_000009065.1: Fatty acid biosynthesis
Organism: Yersinia pestis CO92
21 reactions and 12 genes.
The model file names no subsystems; reactions are grouped by the subsystem or pathway that their identifiers have in BiGG, VMH, KEGG or MetaCyc, so a group may be only a fragment of its pathway.

reaction | equation | compartment | EC | gene rule | PMID
biotin-carboxyl-carrier-protein:carbon-dioxide ligase (ADP-forming) | ATP + H2CO3 + Holo-[carboxylase] ⇌ ADP + Phosphate + H+ + Carboxybiotin-carboxyl-carrier protein | cytosol | 6.3.4.14 | accC [YPO3658] and birA [YPO3759] and accB [YPO3659] | -
[Acyl-carrier-protein] acetyltransferase | CoA + H+ + hexadecanoyl-acp ⇌ Palmitoyl-CoA + ACP | cytosol | - | YPO_RS08305 [YPO1463] and fabD [YPO1598] | -
Malonyl-CoA:[acyl-carrier-protein] S-malonyltransferase | H+ + Malonyl-CoA + ACP ⇌ CoA + Malonyl-acyl-carrierprotein- | cytosol | 2.3.1.39, 2.3.1.85, 2.3.1.86 | YPO_RS08305 [YPO1463] and fabD [YPO1598] | -
butyryl-[acyl-carrier protein]:malonyl-[acyl-carrier-protein] C-acyltransferase (decarboxylating) | Butyryl-ACP + Malonyl-acyl-carrierprotein- → CO2 + 3-Oxohexanoyl-[acp] + ACP | cytosol | 2.3.1.179, 2.3.1.180, 2.3.1.41 | (YPO_RS08265 [YPO1455] and fabF [YPO1601] and YPO_RS08980 [YPO1597]) or fabB [YPO2757] | -
(3R)-3-Hydroxyhexanoyl-[acyl-carrier-protein]:NADP+ oxidoreductase | NADP + D-3-Hydroxyhexanoyl-[acp] ⇌ NADPH + 3-Oxohexanoyl-[acp] | cytosol | 1.1.1.100, 2.3.1.85, 2.3.1.86 | fabG [YPO1599] | -
acetyl-CoA:[acyl-carrier-protein] S-acetyltransferase | Acetyl-CoA + ACP ⇌ CoA + Acetyl-ACP | cytosol | 2.3.1.179, 2.3.1.180, 2.3.1.38 | YPO_RS08265 [YPO1455] and fabF [YPO1601] and YPO_RS08980 [YPO1597] | -
Acyl-[acyl-carrier-protein]:malonyl-[acyl-carrier-protein] C-acyltransferase (decarboxylating) | Malonyl-acyl-carrierprotein- + Acetyl-ACP → CO2 + Acetoacetyl-ACP + ACP | cytosol | 2.3.1.179, 2.3.1.180, 2.3.1.41 | (YPO_RS08265 [YPO1455] and fabF [YPO1601] and YPO_RS08980 [YPO1597]) or fabB [YPO2757] | -
(3R)-3-Hydroxybutanoyl-[acyl-carrier protein]:NADP+ oxidoreductase | NADP + (R)-3-Hydroxybutanoyl-[acyl-carrier protein] ⇌ NADPH + Acetoacetyl-ACP | cytosol | 1.1.1.100, 2.3.1.85, 2.3.1.86 | fabG [YPO1599] | -
fatty-acyl-ACP synthase (n-C14:0ACP), mitochondrial | H2O + 2 NADP + CO2 + Myristoyl-ACP + ACP → 2 NADPH + 2 H+ + Dodecanoyl-ACP + Malonyl-acyl-carrierprotein- | cytosol | - | - | -
dodecanoyl-[acyl-carrier-protein]:malonyl-[acyl-carrier-protein] C-acyltransferase (decarboxylating) | Dodecanoyl-ACP + Malonyl-acyl-carrierprotein- → CO2 + 3-oxotetradecanoyl-acp + ACP | cytosol | 2.3.1.179, 2.3.1.180, 2.3.1.41 | (YPO_RS08265 [YPO1455] and fabF [YPO1601] and YPO_RS08980 [YPO1597]) or fabB [YPO2757] | -
(3R)-3-Hydroxytetradecanoyl-[acyl-carrier-protein]:NADP+ oxidoreductase | NADP + HMA ⇌ NADPH + 3-oxotetradecanoyl-acp | cytosol | 1.1.1.100, 2.3.1.85, 2.3.1.86 | fabG [YPO1599] | -
hexanoyl-[acyl-carrier protein]:malonyl-[acyl-carrier-protein] C-acyltransferase (decarboxylating) | H+ + Hexanoyl-ACP + Malonyl-acyl-carrierprotein- → CO2 + 3-oxooctanoyl-acp + ACP | cytosol | 2.3.1.179, 2.3.1.180, 2.3.1.41 | (YPO_RS08265 [YPO1455] and fabF [YPO1601] and YPO_RS08980 [YPO1597]) or fabB [YPO2757] | -
(3R)-3-Hydroxyoctanoyl-[acyl-carrier-protein]:NADP+ oxidoreductase | NADP + (R)-3-Hydroxyoctanoyl-[acyl-carrier protein] ⇌ NADPH + H+ + 3-oxooctanoyl-acp | cytosol | 1.1.1.100, 2.3.1.85, 2.3.1.86 | fabG [YPO1599] | -
Decanoyl-[acyl-carrier protein]:malonyl-[acyl-carrier-protein] C-acyltransferase (decarboxylating) | Decanoyl-ACP + Malonyl-acyl-carrierprotein- → CO2 + 3-oxododecanoyl-acp + ACP | cytosol | 2.3.1.179, 2.3.1.180, 2.3.1.41 | (YPO_RS08265 [YPO1455] and fabF [YPO1601] and YPO_RS08980 [YPO1597]) or fabB [YPO2757] | -
(3R)-3-Hydroxydodecanoyl-[acyl-carrier-protein]:NADP+ oxidoreductase | NADP + D-3-Hydroxydodecanoyl-[acp] ⇌ NADPH + 3-oxododecanoyl-acp | cytosol | 1.1.1.100, 2.3.1.85, 2.3.1.86 | fabG [YPO1599] | -
Tetradecanoyl-[acyl-carrier protein]:malonyl-[acyl-carrier-protein] C-acyltransferase (decarboxylating) | Myristoyl-ACP + Malonyl-acyl-carrierprotein- → CO2 + 3-oxohexadecanoyl-acp + ACP | cytosol | 2.3.1.179, 2.3.1.180, 2.3.1.41 | (YPO_RS08265 [YPO1455] and fabF [YPO1601] and YPO_RS08980 [YPO1597]) or fabB [YPO2757] | -
(3R)-3-Hydroxypalmitoyl-[acyl-carrier-protein]:NADP+ oxidoreductase | NADP + R-3-hydroxypalmitoyl-acyl-carrierprotein- ⇌ NADPH + 3-oxohexadecanoyl-acp | cytosol | 1.1.1.100, 2.3.1.85, 2.3.1.86 | fabG [YPO1599] | -
Octanoyl-[acyl-carrier protein]:malonyl-[acyl-carrier-protein] C-acyltransferase (decarboxylating) | Octanoyl-ACP + Malonyl-acyl-carrierprotein- → CO2 + 3-oxodecanoyl-acp + ACP | cytosol | 2.3.1.179, 2.3.1.180, 2.3.1.41 | (YPO_RS08265 [YPO1455] and fabF [YPO1601] and YPO_RS08980 [YPO1597]) or fabB [YPO2757] | -
(3R)-3-Hydroxydecanoyl-[acyl-carrier-protein]:NADP+ oxidoreductase | NADP + (R)-3-Hydroxydecanoyl-[acyl-carrier protein] ⇌ NADPH + H+ + 3-oxodecanoyl-acp | cytosol | 1.1.1.100, 2.3.1.85, 2.3.1.86 | fabG [YPO1599] | -
fatty-acid--CoA ligase (hexadecenoate), peroxisomal | ATP + CoA + hexadecenoate → PPi + AMP + Hexadecenoyl-CoA | cytosol | - | fadD [YPO2074] and YPO_RS03685 [YPO0537] | -
Palmitate:CoA ligase (AMP-forming) | ATP + CoA + Palmitate → PPi + AMP + H+ + Palmitoyl-CoA | cytosol | 6.2.1.3 | fadD [YPO2074] and YPO_RS03685 [YPO0537] | -

Genes: YPO_RS08265, fabF, YPO_RS08980, fabB, accC, birA, accB, YPO_RS08305, fabD, fabG, fadD, YPO_RS03685